Bacteroides sp. 4_3_47FAA (cgj-tang/MAMBO_MCMC_run): NAD Metabolism
Organism: Bacteroides sp.
5 reactions and 7 genes.
The model file names no subsystems; reactions are grouped by the subsystem or pathway that their identifiers have in BiGG, VMH, KEGG or MetaCyc, so a group may be only a fragment of its pathway.

reaction | equation | compartment | EC | gene rule | PMID
ASPO7: L-aspartate oxidase | L-aspartate(1-) + FMN → Reduced FMN + H+ + Iminoaspartate | cytosol | 1.4.3.16 | 457394.3.peg.640 | -
NADS2: NAD synthase (glutamine-hydrolysing) | ATP + Deamino-NAD+ + L-glutamine + H2O → AMP + L-glutamate(1-) + H+ + NAD+ + Diphosphate | cytosol | 6.3.5.1 | 0000000.0.peg.1881 | -
NT5C: Nicotinate D-ribonucleotide phosphohydrolase | H2O + Nicotinate D-ribonucleotide → Nicotinate D-ribonucleoside + phosphate | cytosol | 3.1.3.5 | (0000000.0.peg.1546 and 0000000.0.peg.1547) or 0000000.0.peg.3049 | -
NP1_r: nucleotide phosphatase | H+ + Nicotinate + alpha-D-Ribose 1-phosphate ⇌ Nicotinate D-ribonucleoside + phosphate | cytosol | 2.4.2.1 | 0000000.0.peg.2193 or 0000000.0.peg.2846 | -
PNP: purine-nucleoside phosphorylase | phosphate + N-Ribosylnicotinamide ⇌ H+ + Nicotinamide + alpha-D-Ribose 1-phosphate | cytosol | 3.4.2.1 | 0000000.0.peg.2193 or 0000000.0.peg.2193 or 0000000.0.peg.2846 | -

Genes: 457394.3.peg.640, 0000000.0.peg.1881, 0000000.0.peg.2193, 0000000.0.peg.2846, 0000000.0.peg.1546, 0000000.0.peg.1547, 0000000.0.peg.3049